A KEGG organism pathway
Organism: Bradyrhizobium sp. CCGE-LA001 (Prokaryotes > Bacteria > Alphaproteobacteria > Bradyrhizobium)
Genes are placed on KEGG's reference pathway by orthology. The organism may not use every step.

Reactions:
  D-Ornithine <=> 5-Amino-2-oxopentanoic acid. D-Ornithine + 2-Oxo acid <=> 5-Amino-2-oxopentanoic acid + D-Amino acid (R02459, EC 2.6.1.21). Catalysed by D-alanine transaminase: BCCGELA001_05940.
  D-Arginine <=> 5-Guanidino-2-oxopentanoate. D-Arginine + 2-Oxo acid <=> 5-Guanidino-2-oxopentanoate + D-Amino acid (R02924, EC 2.6.1.21). Catalysed by D-alanine transaminase: BCCGELA001_05940.
  L-Alanine <=> D-Alanine (R00401, EC 5.1.1.1). Catalysed by alanine racemase: alr (BCCGELA001_16915).
  D-Alanine <=> Pyruvate. D-Alanine + 2-Oxoglutarate <=> Pyruvate + D-Glutamate (R01148, EC 2.6.1.21). Catalysed by D-alanine transaminase: BCCGELA001_05940.
  D-Alanine => D-Alanyl-D-alanine. ATP + 2 D-Alanine <=> ADP + Orthophosphate + D-Alanyl-D-alanine (R01150, EC 6.3.2.4). Catalysed by D-alanine-D-alanine ligase: BCCGELA001_06645, BCCGELA001_09990.
  D-Alanine <=> Pyruvate. D-Amino acid + Pyruvate <=> 2-Oxo acid + D-Alanine (R01344, EC 2.6.1.21). Catalysed by D-alanine transaminase: BCCGELA001_05940.
  L-Aspartate <=> D-Aspartate (R00491, EC 5.1.1.13). Catalysed by aspartate racemase: BCCGELA001_09050, BCCGELA001_30565.
  D-Glutamine => D-Glutamate. D-Glutamine + H2O <=> D-Glutamate + Ammonia (R01579, EC 3.5.1.2). Catalysed by glutaminase: BCCGELA001_23515, BCCGELA001_16365; phosphoribosylformylglycinamidine synthase subunit PurQ / glutaminase: BCCGELA001_24430.
  D-Glutamate => UDP-N-acetylmuramoyl-L-alanyl-D-glutamate. ATP + UDP-N-acetylmuramoyl-L-alanine + D-Glutamate <=> ADP + Orthophosphate + UDP-N-acetylmuramoyl-L-alanyl-D-glutamate (R02783, EC 6.3.2.9). Catalysed by UDP-N-acetylmuramoylalanine--D-glutamate ligase: murD (BCCGELA001_09965).
  N-Acetyl-D-glutamate <=> N-Acetyl-L-glutamate (R13097, EC 5.1.1.25). Catalysed by L-Ala-D/L-Glu epimerase / N-acetyl-D-glutamate racemase: BCCGELA001_25080.
  D-Phenylalanine => Phenylpyruvate. D-Phenylalanine + H2O + Quinone <=> Phenylpyruvate + Ammonia + Hydroquinone (R01374, EC 1.4.5.1). Catalysed by D-amino-acid dehydrogenase: BCCGELA001_07800, BCCGELA001_09070.
  D-Phenylalanine <=> Phenylpyruvate. D-Phenylalanine + 2-Oxoglutarate <=> Phenylpyruvate + D-Glutamate (R01582, EC 2.6.1.21). Catalysed by D-alanine transaminase: BCCGELA001_05940.
  LL-2,6-Diaminoheptanedioate <=> meso-2,6-Diaminoheptanedioate (R02735, EC 5.1.1.7). Catalysed by diaminopimelate epimerase: BCCGELA001_01815.
  meso-2,6-Diaminoheptanedioate => L-Lysine. meso-2,6-Diaminoheptanedioate <=> L-Lysine + CO2 (R00451, EC 4.1.1.20). Catalysed by diaminopimelate decarboxylase: BCCGELA001_04885.
  D-Lysine => 6-Amino-2-oxohexanoate. D-Lysine + 2-Oxo acid <=> 6-Amino-2-oxohexanoate + D-Amino acid (R02851, EC 2.6.1.21). Catalysed by D-alanine transaminase: BCCGELA001_05940.

Compounds on the reference map, across all species:
Pyruvate; L-Glutamate; 2-Oxoglutarate; Oxaloacetate; Glycine; L-Alanine; L-Lysine; L-Aspartate; L-Arginine; L-Glutamine; L-Serine; L-Methionine; L-Ornithine; L-Phenylalanine; Acetaldehyde; L-Cysteine; D-Alanine; Putrescine; L-Histidine; L-Proline; Phenylpyruvate; L-Threonine; D-Glutamate; D-Aspartate; 5-Aminopentanoate; 2,5-Dioxopentanoate; D-Ornithine; N-Acetyl-L-glutamate; LL-2,6-Diaminoheptanedioate; meso-2,6-Diaminoheptanedioate; UDP-N-acetylmuramoyl-L-alanyl-D-glutamate; D-Lysine; D-Serine; D-Proline; D-Arginine; D-Cysteine; D-Glutamine; D-Threonine; D-Methionine; D-Alanyl-D-alanine; 5-Amino-2-oxopentanoic acid; Hydroxyproline; 4-Methylthio-2-oxobutanoic acid; Bacitracin; Cadaverine; D-Lombricine; 5-Oxo-D-proline; D-Phenylalanine; N-Phospho-D-lombricine; 6-Amino-2-oxohexanoate; 2-Amino-4-oxopentanoic acid; cis-4-Hydroxy-D-proline; 1-Pyrroline-2-carboxylate; 5-Guanidino-2-oxopentanoate; 5-D-Glutamyl-D-glutamyl-peptide; (2R,4S)-2,4-Diaminopentanoate; O-D-Alanyl-poly(ribitol phosphate); 1-Pyrroline-4-hydroxy-2-carboxylate; D-Alanyl-alanyl-poly(glycerolphosphate); (2R,5S)-2,5-Diaminohexanoate; N-Acetyl-D-phenylalanine; 2-Amino-5-oxohexanoate; Linatine; 2-Oxo-4-hydroxy-5-aminovalerate; Pyrrole-2-carboxylate; D-Histidine; Staphylopine; (2S)-2-Amino-4-{[(1R)-1-carboxy-2-(1H-imidazol-4-yl)ethyl]amino}butanoate; N-Acetyl-D-glutamate

This pathway is D-Amino acid metabolism - Bradyrhizobium sp. CCGE-LA001.
KEGG pathway brc00470
Class: Metabolism > Metabolism of other amino acids

Related pathways:
  Glycolysis / Gluconeogenesis; Citrate cycle (TCA cycle); Alanine, aspartate and glutamate metabolism; Glycine, serine and threonine metabolism; Cysteine and methionine metabolism; Lysine biosynthesis; Lysine degradation; Arginine and proline metabolism; Histidine metabolism; Phenylalanine metabolism; Peptidoglycan biosynthesis; Pyruvate metabolism
